One subsystem of 1496.5982.PATRIC.KEGGprot.bhi (csbl/cdifficile_diet_interactions), a genome-scale metabolic model of an organism or community that the file does not name: 14 reactions and 10 genes.
The model file names no subsystems; reactions are grouped by the subsystem or pathway that their identifiers have in BiGG, VMH, KEGG or MetaCyc, so a group may be only a fragment of its pathway.
Identifiers like cdf:CD630_20140 are KEGG genes, often of other species, which seem to stand in for this genome's matching genes.

reaction | equation | compartment | EC | gene rule | PMID
Dihydroxy-Acid Dehydratase | 2,3-Dihydroxy-3-methylvalerate => H2O + 3MOP | cytosol | 4.2.1.9 | cdf:CD630_20140 or cdc:CD196_1884 | -
(S)-2-Acetolactate methylmutase | (2S)-2-hydroxy-2-methyl-3-oxobutanoate <=> 2-Oxo-3-hydroxyisovalerate | cytosol | 1.1.1.86, 5.4.99.3 | cdc:CD196_1436 | -
(R)-2,3-Dihydroxy-3-methylbutanoate:NADP+ oxidoreductase | NADP + 2,3-Dihydroxy-isovalerate <=> NADPH + H+ + 2-Oxo-3-hydroxyisovalerate | cytosol | 1.1.1.86 | cdc:CD196_1436 | -
(R)-2,3-Dihydroxy-3-methylpentanoate:NADP+ oxidoreductase | NADP + 2,3-Dihydroxy-3-methylvalerate <=> NADPH + H+ + (R)-3-Hydroxy-3-methyl-2-oxopentanoate | cytosol | 1.1.1.86 | cdc:CD196_1436 | -
(S)-2-Aceto-2-hydroxybutanoate:NADP+ oxidoreductase (isomerizing) | 2-Aceto-2-hydroxybutanoate <=> (R)-3-Hydroxy-3-methyl-2-oxopentanoate | cytosol | 1.1.1.86, 5.4.99.3 | cdc:CD196_1436 | -
(R)-2-Methylmalate Hydro-Lyase | D-Citramalate <=> H2O + Citraconate | cytosol | 4.2.1.35 | cdf:CD630_09900 or cdf:CD630_09910 | -
2-methylmaleate hydratase | Citraconate + H2O <=> D-erythro-3-Methylmalate | cytosol | - | cdf:CD630_09900 or cdf:CD630_09910 | -
(2R,3S)-3-methylmalate:NAD+ oxidoreductase | NAD + D-erythro-3-Methylmalate => NADH + CO2 + 2-Oxobutyrate | cytosol | 1.1.1.85 | cdf:CD630_09920 | -
Acetolactate Synthase | Pyruvate + H+ + 2-Oxobutyrate <=> CO2 + 2-Aceto-2-hydroxybutanoate | cytosol | 2.2.1.6 | cdc:CD196_1437 | -
Isopropylmalate Isomerase | 3-Isopropylmalate <=> H2O + 2-Isopropylmaleate | cytosol | 4.2.1.33 | cdf:CD630_09900 or cdf:CD630_09910 | -
Isopropylmalate Isomerase | 2-Isopropylmalate <=> 2-Isopropylmaleate + H2O | cytosol | 4.2.1.33 | cdf:CD630_09900 or cdf:CD630_09910 | -
Valine--Pyruvate Aminotransferase | L-Valine + Pyruvate <=> L-Alanine + 3-Methyl-2-oxobutanoate | cytosol | 2.6.1.66 | bbp:BBPR_0840 | -
2-Isopropylmalate Synthase | H2O + Acetyl-CoA + 3-Methyl-2-oxobutanoate => 2-Isopropylmalate + CoA + H+ | cytosol | 2.3.3.13, 4.1.3.12 | cdc:CD196_0862 or csci:HDCHBGLK_03218 | -
(2R,3S)-3-isopropylmalate:NAD+ oxidoreductase | NAD + 3-Isopropylmalate <=> 2-isopropyl-3-oxosuccinate + NADH + H+ | cytosol | 1.1.1.85 | cdf:CD630_09920 | -

Subsystem: Valine, leucine and isoleucine biosynthesis